Reactions with no subsystem in an organism or community that the file does not name (part 49 of 494)
Subsystem of ME_matrix_GlcAer_WT (opencobra/cobratoolbox), a genome-scale metabolic model of an organism or community that the file does not name. It holds 61636 reactions.

- 78 H2O + rib_70_elo1_b0422_1_cplx -> 78 EF-G.GDP + 78 EF-Tu.GDP + 4 ala1_tRNA + 4 ala2_tRNA + 4 arg1_tRNA + 4 asn1_tRNA + 4 asp1_tRNA + fmet_tRNA + 5 gln1_tRNA + 3 gln2_tRNA + 11 glu1_tRNA + 2 gly1_tRNA + glyU_tRNA + 156 H+ + 2 ile1_tRNA + 9 leu1_tRNA + leuW_tRNA + leuZ_tRNA + 4 lys1_tRNA + 395 mg2 + 3 phe1_tRNA + 156 Phosphate + 3 pro1_tRNA + pro2_tRNA + proL_tRNA + rib_70_elo2_b0422_1_cplx + 2 ser2_tRNA + 3 serV_tRNA + 2 thr1_tRNA + thrU_tRNA + 3 val1_tRNA. tl_elo_b0422_1_rib2, no gene assigned.
- 158 EF-G.GTP + 8 EF-Tu.GTP.ala1-tRNA + 8 EF-Tu.GTP.ala2-tRNA + 8 EF-Tu.GTP.arg1-tRNA + 8 EF-Tu.GTP.asn1-tRNA + 8 EF-Tu.GTP.asp1-tRNA + 10 EF-Tu.GTP.gln1-tRNA + 6 EF-Tu.GTP.gln2-tRNA + 24 EF-Tu.GTP.glu1-tRNA + 4 EF-Tu.GTP.gly1-tRNA + 2 EF-Tu.GTP.glyU-tRNA + 4 EF-Tu.GTP.ile1-tRNA + 18 EF-Tu.GTP.leu1-tRNA + 2 EF-Tu.GTP.leuW-tRNA + 2 EF-Tu.GTP.leuZ-tRNA + 8 EF-Tu.GTP.lys1-tRNA + 6 EF-Tu.GTP.phe1-tRNA + 6 EF-Tu.GTP.pro1-tRNA + 2 EF-Tu.GTP.pro2-tRNA + 2 EF-Tu.GTP.proL-tRNA + 4 EF-Tu.GTP.ser2-tRNA + 6 EF-Tu.GTP.serV-tRNA + 4 EF-Tu.GTP.thr1-tRNA + 2 EF-Tu.GTP.thrU-tRNA + 6 EF-Tu.GTP.val1-tRNA + 790 mg2 + rib_ini_b0422_2 -> rib_70_elo1_b0422_2_cplx. tl_elo_b0422_2_rib1, no gene assigned.
- 156 H2O + rib_70_elo1_b0422_2_cplx -> 156 EF-G.GDP + 156 EF-Tu.GDP + 8 ala1_tRNA + 8 ala2_tRNA + 8 arg1_tRNA + 8 asn1_tRNA + 8 asp1_tRNA + 2 fmet_tRNA + 10 gln1_tRNA + 6 gln2_tRNA + 22 glu1_tRNA + 4 gly1_tRNA + 2 glyU_tRNA + 312 H+ + 4 ile1_tRNA + 18 leu1_tRNA + 2 leuW_tRNA + 2 leuZ_tRNA + 8 lys1_tRNA + 790 mg2 + 6 phe1_tRNA + 312 Phosphate + 6 pro1_tRNA + 2 pro2_tRNA + 2 proL_tRNA + rib_70_elo2_b0422_2_cplx + 4 ser2_tRNA + 6 serV_tRNA + 4 thr1_tRNA + 2 thrU_tRNA + 6 val1_tRNA. tl_elo_b0422_2_rib2, no gene assigned.
- 316 EF-G.GTP + 16 EF-Tu.GTP.ala1-tRNA + 16 EF-Tu.GTP.ala2-tRNA + 16 EF-Tu.GTP.arg1-tRNA + 16 EF-Tu.GTP.asn1-tRNA + 16 EF-Tu.GTP.asp1-tRNA + 20 EF-Tu.GTP.gln1-tRNA + 12 EF-Tu.GTP.gln2-tRNA + 48 EF-Tu.GTP.glu1-tRNA + 8 EF-Tu.GTP.gly1-tRNA + 4 EF-Tu.GTP.glyU-tRNA + 8 EF-Tu.GTP.ile1-tRNA + 36 EF-Tu.GTP.leu1-tRNA + 4 EF-Tu.GTP.leuW-tRNA + 4 EF-Tu.GTP.leuZ-tRNA + 16 EF-Tu.GTP.lys1-tRNA + 12 EF-Tu.GTP.phe1-tRNA + 12 EF-Tu.GTP.pro1-tRNA + 4 EF-Tu.GTP.pro2-tRNA + 4 EF-Tu.GTP.proL-tRNA + 8 EF-Tu.GTP.ser2-tRNA + 12 EF-Tu.GTP.serV-tRNA + 8 EF-Tu.GTP.thr1-tRNA + 4 EF-Tu.GTP.thrU-tRNA + 12 EF-Tu.GTP.val1-tRNA + 1580 mg2 + rib_ini_b0422_4 -> rib_70_elo1_b0422_4_cplx. tl_elo_b0422_4_rib1, no gene assigned.
- 312 H2O + rib_70_elo1_b0422_4_cplx -> 312 EF-G.GDP + 312 EF-Tu.GDP + 16 ala1_tRNA + 16 ala2_tRNA + 16 arg1_tRNA + 16 asn1_tRNA + 16 asp1_tRNA + 4 fmet_tRNA + 20 gln1_tRNA + 12 gln2_tRNA + 44 glu1_tRNA + 8 gly1_tRNA + 4 glyU_tRNA + 624 H+ + 8 ile1_tRNA + 36 leu1_tRNA + 4 leuW_tRNA + 4 leuZ_tRNA + 16 lys1_tRNA + 1580 mg2 + 12 phe1_tRNA + 624 Phosphate + 12 pro1_tRNA + 4 pro2_tRNA + 4 proL_tRNA + rib_70_elo2_b0422_4_cplx + 8 ser2_tRNA + 12 serV_tRNA + 8 thr1_tRNA + 4 thrU_tRNA + 12 val1_tRNA. tl_elo_b0422_4_rib2, no gene assigned.
- 6734 EF-G.GTP + 266 EF-Tu.GTP.ala1-tRNA + 42 EF-Tu.GTP.ala2-tRNA + 504 EF-Tu.GTP.arg1-tRNA + 266 EF-Tu.GTP.asn1-tRNA + 434 EF-Tu.GTP.asp1-tRNA + 70 EF-Tu.GTP.cysT-tRNA + 252 EF-Tu.GTP.gln1-tRNA + 14 EF-Tu.GTP.gln2-tRNA + 546 EF-Tu.GTP.glu1-tRNA + 420 EF-Tu.GTP.gly1-tRNA + 56 EF-Tu.GTP.glyU-tRNA + 182 EF-Tu.GTP.hisR-tRNA + 532 EF-Tu.GTP.ile1-tRNA + 14 EF-Tu.GTP.ile2-tRNA + 336 EF-Tu.GTP.leu1-tRNA + 56 EF-Tu.GTP.leu2-tRNA + 182 EF-Tu.GTP.leuU-tRNA + 28 EF-Tu.GTP.leuZ-tRNA + 392 EF-Tu.GTP.lys1-tRNA + 112 EF-Tu.GTP.met1-tRNA + 294 EF-Tu.GTP.phe1-tRNA + 168 EF-Tu.GTP.pro1-tRNA + 14 EF-Tu.GTP.proM-tRNA + 112 EF-Tu.GTP.ser1-tRNA + 70 EF-Tu.GTP.ser2-tRNA + 42 EF-Tu.GTP.ser3-tRNA + 126 EF-Tu.GTP.serV-tRNA + 196 EF-Tu.GTP.thr1-tRNA + 14 EF-Tu.GTP.thr2-tRNA + 70 EF-Tu.GTP.thr3-tRNA + 56 EF-Tu.GTP.trpT-tRNA + 182 EF-Tu.GTP.tyr1-tRNA + 392 EF-Tu.GTP.val1-tRNA + 168 EF-Tu.GTP.val2-tRNA + 126 EF-Tu.GTP.val3-tRNA + 33670 mg2 + rib_ini_b0423_14 -> rib_70_elo1_b0423_14_cplx. tl_elo_b0423_14_rib1, no gene assigned.
- 6720 H2O + rib_70_elo1_b0423_14_cplx -> 6720 EF-G.GDP + 6720 EF-Tu.GDP + 266 ala1_tRNA + 42 ala2_tRNA + 504 arg1_tRNA + 266 asn1_tRNA + 434 asp1_tRNA + 70 cysT_tRNA + 14 fmet_tRNA + 252 gln1_tRNA + 14 gln2_tRNA + 546 glu1_tRNA + 420 gly1_tRNA + 56 glyU_tRNA + 13440 H+ + 182 hisR_tRNA + 532 ile1_tRNA + 14 ile2_tRNA + 336 leu1_tRNA + 56 leu2_tRNA + 182 leuU_tRNA + 28 leuZ_tRNA + 392 lys1_tRNA + 112 met1_tRNA + 33670 mg2 + 294 phe1_tRNA + 13440 Phosphate + 154 pro1_tRNA + 14 proM_tRNA + rib_70_elo2_b0423_14_cplx + 112 ser1_tRNA + 70 ser2_tRNA + 42 ser3_tRNA + 126 serV_tRNA + 196 thr1_tRNA + 14 thr2_tRNA + 70 thr3_tRNA + 56 trpT_tRNA + 182 tyr1_tRNA + 392 val1_tRNA + 168 val2_tRNA + 126 val3_tRNA. tl_elo_b0423_14_rib2, no gene assigned.
- 481 EF-G.GTP + 19 EF-Tu.GTP.ala1-tRNA + 3 EF-Tu.GTP.ala2-tRNA + 36 EF-Tu.GTP.arg1-tRNA + 19 EF-Tu.GTP.asn1-tRNA + 31 EF-Tu.GTP.asp1-tRNA + 5 EF-Tu.GTP.cysT-tRNA + 18 EF-Tu.GTP.gln1-tRNA + EF-Tu.GTP.gln2-tRNA + 39 EF-Tu.GTP.glu1-tRNA + 30 EF-Tu.GTP.gly1-tRNA + 4 EF-Tu.GTP.glyU-tRNA + 13 EF-Tu.GTP.hisR-tRNA + 38 EF-Tu.GTP.ile1-tRNA + EF-Tu.GTP.ile2-tRNA + 24 EF-Tu.GTP.leu1-tRNA + 4 EF-Tu.GTP.leu2-tRNA + 13 EF-Tu.GTP.leuU-tRNA + 2 EF-Tu.GTP.leuZ-tRNA + 28 EF-Tu.GTP.lys1-tRNA + 8 EF-Tu.GTP.met1-tRNA + 21 EF-Tu.GTP.phe1-tRNA + 12 EF-Tu.GTP.pro1-tRNA + EF-Tu.GTP.proM-tRNA + 8 EF-Tu.GTP.ser1-tRNA + 5 EF-Tu.GTP.ser2-tRNA + 3 EF-Tu.GTP.ser3-tRNA + 9 EF-Tu.GTP.serV-tRNA + 14 EF-Tu.GTP.thr1-tRNA + EF-Tu.GTP.thr2-tRNA + 5 EF-Tu.GTP.thr3-tRNA + 4 EF-Tu.GTP.trpT-tRNA + 13 EF-Tu.GTP.tyr1-tRNA + 28 EF-Tu.GTP.val1-tRNA + 12 EF-Tu.GTP.val2-tRNA + 9 EF-Tu.GTP.val3-tRNA + 2405 mg2 + rib_ini_b0423_1 -> rib_70_elo1_b0423_1_cplx. tl_elo_b0423_1_rib1, no gene assigned.
- 480 H2O + rib_70_elo1_b0423_1_cplx -> 480 EF-G.GDP + 480 EF-Tu.GDP + 19 ala1_tRNA + 3 ala2_tRNA + 36 arg1_tRNA + 19 asn1_tRNA + 31 asp1_tRNA + 5 cysT_tRNA + fmet_tRNA + 18 gln1_tRNA + gln2_tRNA + 39 glu1_tRNA + 30 gly1_tRNA + 4 glyU_tRNA + 960 H+ + 13 hisR_tRNA + 38 ile1_tRNA + ile2_tRNA + 24 leu1_tRNA + 4 leu2_tRNA + 13 leuU_tRNA + 2 leuZ_tRNA + 28 lys1_tRNA + 8 met1_tRNA + 2405 mg2 + 21 phe1_tRNA + 960 Phosphate + 11 pro1_tRNA + proM_tRNA + rib_70_elo2_b0423_1_cplx + 8 ser1_tRNA + 5 ser2_tRNA + 3 ser3_tRNA + 9 serV_tRNA + 14 thr1_tRNA + thr2_tRNA + 5 thr3_tRNA + 4 trpT_tRNA + 13 tyr1_tRNA + 28 val1_tRNA + 12 val2_tRNA + 9 val3_tRNA. tl_elo_b0423_1_rib2, no gene assigned.
- 13468 EF-G.GTP + 532 EF-Tu.GTP.ala1-tRNA + 84 EF-Tu.GTP.ala2-tRNA + 1008 EF-Tu.GTP.arg1-tRNA + 532 EF-Tu.GTP.asn1-tRNA + 868 EF-Tu.GTP.asp1-tRNA + 140 EF-Tu.GTP.cysT-tRNA + 504 EF-Tu.GTP.gln1-tRNA + 28 EF-Tu.GTP.gln2-tRNA + 1092 EF-Tu.GTP.glu1-tRNA + 840 EF-Tu.GTP.gly1-tRNA + 112 EF-Tu.GTP.glyU-tRNA + 364 EF-Tu.GTP.hisR-tRNA + 1064 EF-Tu.GTP.ile1-tRNA + 28 EF-Tu.GTP.ile2-tRNA + 672 EF-Tu.GTP.leu1-tRNA + 112 EF-Tu.GTP.leu2-tRNA + 364 EF-Tu.GTP.leuU-tRNA + 56 EF-Tu.GTP.leuZ-tRNA + 784 EF-Tu.GTP.lys1-tRNA + 224 EF-Tu.GTP.met1-tRNA + 588 EF-Tu.GTP.phe1-tRNA + 336 EF-Tu.GTP.pro1-tRNA + 28 EF-Tu.GTP.proM-tRNA + 224 EF-Tu.GTP.ser1-tRNA + 140 EF-Tu.GTP.ser2-tRNA + 84 EF-Tu.GTP.ser3-tRNA + 252 EF-Tu.GTP.serV-tRNA + 392 EF-Tu.GTP.thr1-tRNA + 28 EF-Tu.GTP.thr2-tRNA + 140 EF-Tu.GTP.thr3-tRNA + 112 EF-Tu.GTP.trpT-tRNA + 364 EF-Tu.GTP.tyr1-tRNA + 784 EF-Tu.GTP.val1-tRNA + 336 EF-Tu.GTP.val2-tRNA + 252 EF-Tu.GTP.val3-tRNA + 67340 mg2 + rib_ini_b0423_28 -> rib_70_elo1_b0423_28_cplx. tl_elo_b0423_28_rib1, no gene assigned.
- 13440 H2O + rib_70_elo1_b0423_28_cplx -> 13440 EF-G.GDP + 13440 EF-Tu.GDP + 532 ala1_tRNA + 84 ala2_tRNA + 1008 arg1_tRNA + 532 asn1_tRNA + 868 asp1_tRNA + 140 cysT_tRNA + 28 fmet_tRNA + 504 gln1_tRNA + 28 gln2_tRNA + 1092 glu1_tRNA + 840 gly1_tRNA + 112 glyU_tRNA + 26880 H+ + 364 hisR_tRNA + 1064 ile1_tRNA + 28 ile2_tRNA + 672 leu1_tRNA + 112 leu2_tRNA + 364 leuU_tRNA + 56 leuZ_tRNA + 784 lys1_tRNA + 224 met1_tRNA + 67340 mg2 + 588 phe1_tRNA + 26880 Phosphate + 308 pro1_tRNA + 28 proM_tRNA + rib_70_elo2_b0423_28_cplx + 224 ser1_tRNA + 140 ser2_tRNA + 84 ser3_tRNA + 252 serV_tRNA + 392 thr1_tRNA + 28 thr2_tRNA + 140 thr3_tRNA + 112 trpT_tRNA + 364 tyr1_tRNA + 784 val1_tRNA + 336 val2_tRNA + 252 val3_tRNA. tl_elo_b0423_28_rib2, no gene assigned.
- 2145 EF-G.GTP + 165 EF-Tu.GTP.ala1-tRNA + 88 EF-Tu.GTP.ala2-tRNA + 77 EF-Tu.GTP.arg1-tRNA + 11 EF-Tu.GTP.argX-tRNA + 33 EF-Tu.GTP.asn1-tRNA + 132 EF-Tu.GTP.asp1-tRNA + 44 EF-Tu.GTP.cysT-tRNA + 22 EF-Tu.GTP.gln1-tRNA + 22 EF-Tu.GTP.gln2-tRNA + 121 EF-Tu.GTP.glu1-tRNA + 143 EF-Tu.GTP.gly1-tRNA + 44 EF-Tu.GTP.glyU-tRNA + 33 EF-Tu.GTP.hisR-tRNA + 154 EF-Tu.GTP.ile1-tRNA + 187 EF-Tu.GTP.leu1-tRNA + 22 EF-Tu.GTP.leu2-tRNA + 11 EF-Tu.GTP.leuU-tRNA + 110 EF-Tu.GTP.lys1-tRNA + 22 EF-Tu.GTP.met1-tRNA + 55 EF-Tu.GTP.phe1-tRNA + 55 EF-Tu.GTP.pro1-tRNA + 22 EF-Tu.GTP.pro2-tRNA + 11 EF-Tu.GTP.proL-tRNA + 11 EF-Tu.GTP.proM-tRNA + 11 EF-Tu.GTP.ser1-tRNA + 22 EF-Tu.GTP.ser3-tRNA + 11 EF-Tu.GTP.serT-tRNA + 66 EF-Tu.GTP.serV-tRNA + 77 EF-Tu.GTP.thr1-tRNA + 44 EF-Tu.GTP.thr2-tRNA + 11 EF-Tu.GTP.thr3-tRNA + 11 EF-Tu.GTP.thrU-tRNA + 22 EF-Tu.GTP.trpT-tRNA + 44 EF-Tu.GTP.tyr1-tRNA + 99 EF-Tu.GTP.val1-tRNA + 77 EF-Tu.GTP.val2-tRNA + 55 EF-Tu.GTP.val3-tRNA + 10725 mg2 + rib_ini_b0424_11 -> rib_70_elo1_b0424_11_cplx. tl_elo_b0424_11_rib1, no gene assigned.
- 2134 H2O + rib_70_elo1_b0424_11_cplx -> 2134 EF-G.GDP + 2134 EF-Tu.GDP + 165 ala1_tRNA + 88 ala2_tRNA + 77 arg1_tRNA + 11 argX_tRNA + 33 asn1_tRNA + 132 asp1_tRNA + 44 cysT_tRNA + 11 fmet_tRNA + 22 gln1_tRNA + 22 gln2_tRNA + 110 glu1_tRNA + 143 gly1_tRNA + 44 glyU_tRNA + 4268 H+ + 33 hisR_tRNA + 154 ile1_tRNA + 187 leu1_tRNA + 22 leu2_tRNA + 11 leuU_tRNA + 110 lys1_tRNA + 22 met1_tRNA + 10725 mg2 + 55 phe1_tRNA + 4268 Phosphate + 55 pro1_tRNA + 22 pro2_tRNA + 11 proL_tRNA + 11 proM_tRNA + rib_70_elo2_b0424_11_cplx + 11 ser1_tRNA + 22 ser3_tRNA + 11 serT_tRNA + 66 serV_tRNA + 77 thr1_tRNA + 44 thr2_tRNA + 11 thr3_tRNA + 11 thrU_tRNA + 22 trpT_tRNA + 44 tyr1_tRNA + 99 val1_tRNA + 77 val2_tRNA + 55 val3_tRNA. tl_elo_b0424_11_rib2, no gene assigned.
- 195 EF-G.GTP + 15 EF-Tu.GTP.ala1-tRNA + 8 EF-Tu.GTP.ala2-tRNA + 7 EF-Tu.GTP.arg1-tRNA + EF-Tu.GTP.argX-tRNA + 3 EF-Tu.GTP.asn1-tRNA + 12 EF-Tu.GTP.asp1-tRNA + 4 EF-Tu.GTP.cysT-tRNA + 2 EF-Tu.GTP.gln1-tRNA + 2 EF-Tu.GTP.gln2-tRNA + 11 EF-Tu.GTP.glu1-tRNA + 13 EF-Tu.GTP.gly1-tRNA + 4 EF-Tu.GTP.glyU-tRNA + 3 EF-Tu.GTP.hisR-tRNA + 14 EF-Tu.GTP.ile1-tRNA + 17 EF-Tu.GTP.leu1-tRNA + 2 EF-Tu.GTP.leu2-tRNA + EF-Tu.GTP.leuU-tRNA + 10 EF-Tu.GTP.lys1-tRNA + 2 EF-Tu.GTP.met1-tRNA + 5 EF-Tu.GTP.phe1-tRNA + 5 EF-Tu.GTP.pro1-tRNA + 2 EF-Tu.GTP.pro2-tRNA + EF-Tu.GTP.proL-tRNA + EF-Tu.GTP.proM-tRNA + EF-Tu.GTP.ser1-tRNA + 2 EF-Tu.GTP.ser3-tRNA + EF-Tu.GTP.serT-tRNA + 6 EF-Tu.GTP.serV-tRNA + 7 EF-Tu.GTP.thr1-tRNA + 4 EF-Tu.GTP.thr2-tRNA + EF-Tu.GTP.thr3-tRNA + EF-Tu.GTP.thrU-tRNA + 2 EF-Tu.GTP.trpT-tRNA + 4 EF-Tu.GTP.tyr1-tRNA + 9 EF-Tu.GTP.val1-tRNA + 7 EF-Tu.GTP.val2-tRNA + 5 EF-Tu.GTP.val3-tRNA + 975 mg2 + rib_ini_b0424_1 -> rib_70_elo1_b0424_1_cplx. tl_elo_b0424_1_rib1, no gene assigned.
- 194 H2O + rib_70_elo1_b0424_1_cplx -> 194 EF-G.GDP + 194 EF-Tu.GDP + 15 ala1_tRNA + 8 ala2_tRNA + 7 arg1_tRNA + argX_tRNA + 3 asn1_tRNA + 12 asp1_tRNA + 4 cysT_tRNA + fmet_tRNA + 2 gln1_tRNA + 2 gln2_tRNA + 10 glu1_tRNA + 13 gly1_tRNA + 4 glyU_tRNA + 388 H+ + 3 hisR_tRNA + 14 ile1_tRNA + 17 leu1_tRNA + 2 leu2_tRNA + leuU_tRNA + 10 lys1_tRNA + 2 met1_tRNA + 975 mg2 + 5 phe1_tRNA + 388 Phosphate + 5 pro1_tRNA + 2 pro2_tRNA + proL_tRNA + proM_tRNA + rib_70_elo2_b0424_1_cplx + ser1_tRNA + 2 ser3_tRNA + serT_tRNA + 6 serV_tRNA + 7 thr1_tRNA + 4 thr2_tRNA + thr3_tRNA + thrU_tRNA + 2 trpT_tRNA + 4 tyr1_tRNA + 9 val1_tRNA + 7 val2_tRNA + 5 val3_tRNA. tl_elo_b0424_1_rib2, no gene assigned.
- 975 EF-G.GTP + 75 EF-Tu.GTP.ala1-tRNA + 40 EF-Tu.GTP.ala2-tRNA + 35 EF-Tu.GTP.arg1-tRNA + 5 EF-Tu.GTP.argX-tRNA + 15 EF-Tu.GTP.asn1-tRNA + 60 EF-Tu.GTP.asp1-tRNA + 20 EF-Tu.GTP.cysT-tRNA + 10 EF-Tu.GTP.gln1-tRNA + 10 EF-Tu.GTP.gln2-tRNA + 55 EF-Tu.GTP.glu1-tRNA + 65 EF-Tu.GTP.gly1-tRNA + 20 EF-Tu.GTP.glyU-tRNA + 15 EF-Tu.GTP.hisR-tRNA + 70 EF-Tu.GTP.ile1-tRNA + 85 EF-Tu.GTP.leu1-tRNA + 10 EF-Tu.GTP.leu2-tRNA + 5 EF-Tu.GTP.leuU-tRNA + 50 EF-Tu.GTP.lys1-tRNA + 10 EF-Tu.GTP.met1-tRNA + 25 EF-Tu.GTP.phe1-tRNA + 25 EF-Tu.GTP.pro1-tRNA + 10 EF-Tu.GTP.pro2-tRNA + 5 EF-Tu.GTP.proL-tRNA + 5 EF-Tu.GTP.proM-tRNA + 5 EF-Tu.GTP.ser1-tRNA + 10 EF-Tu.GTP.ser3-tRNA + 5 EF-Tu.GTP.serT-tRNA + 30 EF-Tu.GTP.serV-tRNA + 35 EF-Tu.GTP.thr1-tRNA + 20 EF-Tu.GTP.thr2-tRNA + 5 EF-Tu.GTP.thr3-tRNA + 5 EF-Tu.GTP.thrU-tRNA + 10 EF-Tu.GTP.trpT-tRNA + 20 EF-Tu.GTP.tyr1-tRNA + 45 EF-Tu.GTP.val1-tRNA + 35 EF-Tu.GTP.val2-tRNA + 25 EF-Tu.GTP.val3-tRNA + 4875 mg2 + rib_ini_b0424_5 -> rib_70_elo1_b0424_5_cplx. tl_elo_b0424_5_rib1, no gene assigned.
- 970 H2O + rib_70_elo1_b0424_5_cplx -> 970 EF-G.GDP + 970 EF-Tu.GDP + 75 ala1_tRNA + 40 ala2_tRNA + 35 arg1_tRNA + 5 argX_tRNA + 15 asn1_tRNA + 60 asp1_tRNA + 20 cysT_tRNA + 5 fmet_tRNA + 10 gln1_tRNA + 10 gln2_tRNA + 50 glu1_tRNA + 65 gly1_tRNA + 20 glyU_tRNA + 1940 H+ + 15 hisR_tRNA + 70 ile1_tRNA + 85 leu1_tRNA + 10 leu2_tRNA + 5 leuU_tRNA + 50 lys1_tRNA + 10 met1_tRNA + 4875 mg2 + 25 phe1_tRNA + 1940 Phosphate + 25 pro1_tRNA + 10 pro2_tRNA + 5 proL_tRNA + 5 proM_tRNA + rib_70_elo2_b0424_5_cplx + 5 ser1_tRNA + 10 ser3_tRNA + 5 serT_tRNA + 30 serV_tRNA + 35 thr1_tRNA + 20 thr2_tRNA + 5 thr3_tRNA + 5 thrU_tRNA + 10 trpT_tRNA + 20 tyr1_tRNA + 45 val1_tRNA + 35 val2_tRNA + 25 val3_tRNA. tl_elo_b0424_5_rib2, no gene assigned.
- 5134 EF-G.GTP + 238 EF-Tu.GTP.ala1-tRNA + 187 EF-Tu.GTP.ala2-tRNA + 272 EF-Tu.GTP.arg1-tRNA + 17 EF-Tu.GTP.argU-tRNA + 17 EF-Tu.GTP.argX-tRNA + 272 EF-Tu.GTP.asn1-tRNA + 255 EF-Tu.GTP.asp1-tRNA + 102 EF-Tu.GTP.cysT-tRNA + 153 EF-Tu.GTP.gln1-tRNA + 102 EF-Tu.GTP.gln2-tRNA + 340 EF-Tu.GTP.glu1-tRNA + 238 EF-Tu.GTP.gly1-tRNA + 17 EF-Tu.GTP.glyT-tRNA + 68 EF-Tu.GTP.glyU-tRNA + 204 EF-Tu.GTP.hisR-tRNA + 357 EF-Tu.GTP.ile1-tRNA + 51 EF-Tu.GTP.ile2-tRNA + 255 EF-Tu.GTP.leu1-tRNA + 119 EF-Tu.GTP.leu2-tRNA + 102 EF-Tu.GTP.leuU-tRNA + 102 EF-Tu.GTP.leuZ-tRNA + 119 EF-Tu.GTP.lys1-tRNA + 102 EF-Tu.GTP.met1-tRNA + 68 EF-Tu.GTP.phe1-tRNA + 85 EF-Tu.GTP.pro1-tRNA + 68 EF-Tu.GTP.pro2-tRNA + 34 EF-Tu.GTP.proL-tRNA + 51 EF-Tu.GTP.proM-tRNA + 34 EF-Tu.GTP.ser1-tRNA + 68 EF-Tu.GTP.ser3-tRNA + 17 EF-Tu.GTP.serT-tRNA + 85 EF-Tu.GTP.serV-tRNA + 153 EF-Tu.GTP.thr1-tRNA + 85 EF-Tu.GTP.thr2-tRNA + 51 EF-Tu.GTP.thr3-tRNA + 68 EF-Tu.GTP.thrU-tRNA + 119 EF-Tu.GTP.trpT-tRNA + 102 EF-Tu.GTP.tyr1-tRNA + 221 EF-Tu.GTP.val1-tRNA + 68 EF-Tu.GTP.val2-tRNA + 68 EF-Tu.GTP.val3-tRNA + 25670 mg2 + rib_ini_b0425_17 -> rib_70_elo1_b0425_17_cplx. tl_elo_b0425_17_rib1, no gene assigned.
- 5117 H2O + rib_70_elo1_b0425_17_cplx -> 5117 EF-G.GDP + 5117 EF-Tu.GDP + 238 ala1_tRNA + 187 ala2_tRNA + 272 arg1_tRNA + 17 argU_tRNA + 17 argX_tRNA + 272 asn1_tRNA + 255 asp1_tRNA + 102 cysT_tRNA + 17 fmet_tRNA + 153 gln1_tRNA + 102 gln2_tRNA + 340 glu1_tRNA + 238 gly1_tRNA + 17 glyT_tRNA + 68 glyU_tRNA + 10234 H+ + 204 hisR_tRNA + 357 ile1_tRNA + 51 ile2_tRNA + 255 leu1_tRNA + 119 leu2_tRNA + 102 leuU_tRNA + 102 leuZ_tRNA + 119 lys1_tRNA + 102 met1_tRNA + 25670 mg2 + 68 phe1_tRNA + 10234 Phosphate + 85 pro1_tRNA + 68 pro2_tRNA + 34 proL_tRNA + 51 proM_tRNA + rib_70_elo2_b0425_17_cplx + 34 ser1_tRNA + 68 ser3_tRNA + 17 serT_tRNA + 85 serV_tRNA + 153 thr1_tRNA + 85 thr2_tRNA + 51 thr3_tRNA + 68 thrU_tRNA + 102 trpT_tRNA + 102 tyr1_tRNA + 221 val1_tRNA + 68 val2_tRNA + 68 val3_tRNA. tl_elo_b0425_17_rib2, no gene assigned.
- 302 EF-G.GTP + 14 EF-Tu.GTP.ala1-tRNA + 11 EF-Tu.GTP.ala2-tRNA + 16 EF-Tu.GTP.arg1-tRNA + EF-Tu.GTP.argU-tRNA + EF-Tu.GTP.argX-tRNA + 16 EF-Tu.GTP.asn1-tRNA + 15 EF-Tu.GTP.asp1-tRNA + 6 EF-Tu.GTP.cysT-tRNA + 9 EF-Tu.GTP.gln1-tRNA + 6 EF-Tu.GTP.gln2-tRNA + 20 EF-Tu.GTP.glu1-tRNA + 14 EF-Tu.GTP.gly1-tRNA + EF-Tu.GTP.glyT-tRNA + 4 EF-Tu.GTP.glyU-tRNA + 12 EF-Tu.GTP.hisR-tRNA + 21 EF-Tu.GTP.ile1-tRNA + 3 EF-Tu.GTP.ile2-tRNA + 15 EF-Tu.GTP.leu1-tRNA + 7 EF-Tu.GTP.leu2-tRNA + 6 EF-Tu.GTP.leuU-tRNA + 6 EF-Tu.GTP.leuZ-tRNA + 7 EF-Tu.GTP.lys1-tRNA + 6 EF-Tu.GTP.met1-tRNA + 4 EF-Tu.GTP.phe1-tRNA + 5 EF-Tu.GTP.pro1-tRNA + 4 EF-Tu.GTP.pro2-tRNA + 2 EF-Tu.GTP.proL-tRNA + 3 EF-Tu.GTP.proM-tRNA + 2 EF-Tu.GTP.ser1-tRNA + 4 EF-Tu.GTP.ser3-tRNA + EF-Tu.GTP.serT-tRNA + 5 EF-Tu.GTP.serV-tRNA + 9 EF-Tu.GTP.thr1-tRNA + 5 EF-Tu.GTP.thr2-tRNA + 3 EF-Tu.GTP.thr3-tRNA + 4 EF-Tu.GTP.thrU-tRNA + 7 EF-Tu.GTP.trpT-tRNA + 6 EF-Tu.GTP.tyr1-tRNA + 13 EF-Tu.GTP.val1-tRNA + 4 EF-Tu.GTP.val2-tRNA + 4 EF-Tu.GTP.val3-tRNA + 1510 mg2 + rib_ini_b0425_1 -> rib_70_elo1_b0425_1_cplx. tl_elo_b0425_1_rib1, no gene assigned.
- 301 H2O + rib_70_elo1_b0425_1_cplx -> 301 EF-G.GDP + 301 EF-Tu.GDP + 14 ala1_tRNA + 11 ala2_tRNA + 16 arg1_tRNA + argU_tRNA + argX_tRNA + 16 asn1_tRNA + 15 asp1_tRNA + 6 cysT_tRNA + fmet_tRNA + 9 gln1_tRNA + 6 gln2_tRNA + 20 glu1_tRNA + 14 gly1_tRNA + glyT_tRNA + 4 glyU_tRNA + 602 H+ + 12 hisR_tRNA + 21 ile1_tRNA + 3 ile2_tRNA + 15 leu1_tRNA + 7 leu2_tRNA + 6 leuU_tRNA + 6 leuZ_tRNA + 7 lys1_tRNA + 6 met1_tRNA + 1510 mg2 + 4 phe1_tRNA + 602 Phosphate + 5 pro1_tRNA + 4 pro2_tRNA + 2 proL_tRNA + 3 proM_tRNA + rib_70_elo2_b0425_1_cplx + 2 ser1_tRNA + 4 ser3_tRNA + serT_tRNA + 5 serV_tRNA + 9 thr1_tRNA + 5 thr2_tRNA + 3 thr3_tRNA + 4 thrU_tRNA + 6 trpT_tRNA + 6 tyr1_tRNA + 13 val1_tRNA + 4 val2_tRNA + 4 val3_tRNA. tl_elo_b0425_1_rib2, no gene assigned.
- 2416 EF-G.GTP + 112 EF-Tu.GTP.ala1-tRNA + 88 EF-Tu.GTP.ala2-tRNA + 128 EF-Tu.GTP.arg1-tRNA + 8 EF-Tu.GTP.argU-tRNA + 8 EF-Tu.GTP.argX-tRNA + 128 EF-Tu.GTP.asn1-tRNA + 120 EF-Tu.GTP.asp1-tRNA + 48 EF-Tu.GTP.cysT-tRNA + 72 EF-Tu.GTP.gln1-tRNA + 48 EF-Tu.GTP.gln2-tRNA + 160 EF-Tu.GTP.glu1-tRNA + 112 EF-Tu.GTP.gly1-tRNA + 8 EF-Tu.GTP.glyT-tRNA + 32 EF-Tu.GTP.glyU-tRNA + 96 EF-Tu.GTP.hisR-tRNA + 168 EF-Tu.GTP.ile1-tRNA + 24 EF-Tu.GTP.ile2-tRNA + 120 EF-Tu.GTP.leu1-tRNA + 56 EF-Tu.GTP.leu2-tRNA + 48 EF-Tu.GTP.leuU-tRNA + 48 EF-Tu.GTP.leuZ-tRNA + 56 EF-Tu.GTP.lys1-tRNA + 48 EF-Tu.GTP.met1-tRNA + 32 EF-Tu.GTP.phe1-tRNA + 40 EF-Tu.GTP.pro1-tRNA + 32 EF-Tu.GTP.pro2-tRNA + 16 EF-Tu.GTP.proL-tRNA + 24 EF-Tu.GTP.proM-tRNA + 16 EF-Tu.GTP.ser1-tRNA + 32 EF-Tu.GTP.ser3-tRNA + 8 EF-Tu.GTP.serT-tRNA + 40 EF-Tu.GTP.serV-tRNA + 72 EF-Tu.GTP.thr1-tRNA + 40 EF-Tu.GTP.thr2-tRNA + 24 EF-Tu.GTP.thr3-tRNA + 32 EF-Tu.GTP.thrU-tRNA + 56 EF-Tu.GTP.trpT-tRNA + 48 EF-Tu.GTP.tyr1-tRNA + 104 EF-Tu.GTP.val1-tRNA + 32 EF-Tu.GTP.val2-tRNA + 32 EF-Tu.GTP.val3-tRNA + 12080 mg2 + rib_ini_b0425_8 -> rib_70_elo1_b0425_8_cplx. tl_elo_b0425_8_rib1, no gene assigned.
- 2408 H2O + rib_70_elo1_b0425_8_cplx -> 2408 EF-G.GDP + 2408 EF-Tu.GDP + 112 ala1_tRNA + 88 ala2_tRNA + 128 arg1_tRNA + 8 argU_tRNA + 8 argX_tRNA + 128 asn1_tRNA + 120 asp1_tRNA + 48 cysT_tRNA + 8 fmet_tRNA + 72 gln1_tRNA + 48 gln2_tRNA + 160 glu1_tRNA + 112 gly1_tRNA + 8 glyT_tRNA + 32 glyU_tRNA + 4816 H+ + 96 hisR_tRNA + 168 ile1_tRNA + 24 ile2_tRNA + 120 leu1_tRNA + 56 leu2_tRNA + 48 leuU_tRNA + 48 leuZ_tRNA + 56 lys1_tRNA + 48 met1_tRNA + 12080 mg2 + 32 phe1_tRNA + 4816 Phosphate + 40 pro1_tRNA + 32 pro2_tRNA + 16 proL_tRNA + 24 proM_tRNA + rib_70_elo2_b0425_8_cplx + 16 ser1_tRNA + 32 ser3_tRNA + 8 serT_tRNA + 40 serV_tRNA + 72 thr1_tRNA + 40 thr2_tRNA + 24 thr3_tRNA + 32 thrU_tRNA + 48 trpT_tRNA + 48 tyr1_tRNA + 104 val1_tRNA + 32 val2_tRNA + 32 val3_tRNA. tl_elo_b0425_8_rib2, no gene assigned.
- 5015 EF-G.GTP + 357 EF-Tu.GTP.ala1-tRNA + 187 EF-Tu.GTP.ala2-tRNA + 68 EF-Tu.GTP.arg1-tRNA + 34 EF-Tu.GTP.argU-tRNA + 34 EF-Tu.GTP.argW-tRNA + 17 EF-Tu.GTP.argX-tRNA + 119 EF-Tu.GTP.asn1-tRNA + 170 EF-Tu.GTP.asp1-tRNA + 51 EF-Tu.GTP.cysT-tRNA + 34 EF-Tu.GTP.gln1-tRNA + 34 EF-Tu.GTP.gln2-tRNA + 34 EF-Tu.GTP.glu1-tRNA + 374 EF-Tu.GTP.gly1-tRNA + 17 EF-Tu.GTP.glyT-tRNA + 68 EF-Tu.GTP.glyU-tRNA + 68 EF-Tu.GTP.hisR-tRNA + 425 EF-Tu.GTP.ile1-tRNA + 442 EF-Tu.GTP.leu1-tRNA + 51 EF-Tu.GTP.leu2-tRNA + 68 EF-Tu.GTP.leuU-tRNA + 17 EF-Tu.GTP.leuZ-tRNA + 221 EF-Tu.GTP.lys1-tRNA + 187 EF-Tu.GTP.met1-tRNA + 272 EF-Tu.GTP.phe1-tRNA + 85 EF-Tu.GTP.pro1-tRNA + 34 EF-Tu.GTP.pro2-tRNA + 17 EF-Tu.GTP.proL-tRNA + 34 EF-Tu.GTP.proM-tRNA + 51 EF-Tu.GTP.ser1-tRNA + 68 EF-Tu.GTP.ser2-tRNA + 119 EF-Tu.GTP.ser3-tRNA + 34 EF-Tu.GTP.serT-tRNA + 85 EF-Tu.GTP.serV-tRNA + 17 EF-Tu.GTP.thr1-tRNA + 17 EF-Tu.GTP.thr2-tRNA + 136 EF-Tu.GTP.thr3-tRNA + 119 EF-Tu.GTP.trpT-tRNA + 289 EF-Tu.GTP.tyr1-tRNA + 340 EF-Tu.GTP.val1-tRNA + 85 EF-Tu.GTP.val2-tRNA + 136 EF-Tu.GTP.val3-tRNA + 25075 mg2 + rib_ini_b0428_17 -> rib_70_elo1_b0428_17_cplx. tl_elo_b0428_17_rib1, no gene assigned.
- 4998 H2O + rib_70_elo1_b0428_17_cplx -> 4998 EF-G.GDP + 4998 EF-Tu.GDP + 357 ala1_tRNA + 187 ala2_tRNA + 68 arg1_tRNA + 34 argU_tRNA + 34 argW_tRNA + 17 argX_tRNA + 119 asn1_tRNA + 170 asp1_tRNA + 51 cysT_tRNA + 17 fmet_tRNA + 34 gln1_tRNA + 34 gln2_tRNA + 34 glu1_tRNA + 374 gly1_tRNA + 17 glyT_tRNA + 68 glyU_tRNA + 9996 H+ + 68 hisR_tRNA + 425 ile1_tRNA + 442 leu1_tRNA + 51 leu2_tRNA + 68 leuU_tRNA + 17 leuZ_tRNA + 221 lys1_tRNA + 187 met1_tRNA + 25075 mg2 + 272 phe1_tRNA + 9996 Phosphate + 85 pro1_tRNA + 34 pro2_tRNA + 17 proL_tRNA + 34 proM_tRNA + rib_70_elo2_b0428_17_cplx + 51 ser1_tRNA + 68 ser2_tRNA + 119 ser3_tRNA + 34 serT_tRNA + 85 serV_tRNA + 17 thr1_tRNA + 17 thr2_tRNA + 136 thr3_tRNA + 102 trpT_tRNA + 289 tyr1_tRNA + 340 val1_tRNA + 85 val2_tRNA + 136 val3_tRNA. tl_elo_b0428_17_rib2, no gene assigned.
- 295 EF-G.GTP + 21 EF-Tu.GTP.ala1-tRNA + 11 EF-Tu.GTP.ala2-tRNA + 4 EF-Tu.GTP.arg1-tRNA + 2 EF-Tu.GTP.argU-tRNA + 2 EF-Tu.GTP.argW-tRNA + EF-Tu.GTP.argX-tRNA + 7 EF-Tu.GTP.asn1-tRNA + 10 EF-Tu.GTP.asp1-tRNA + 3 EF-Tu.GTP.cysT-tRNA + 2 EF-Tu.GTP.gln1-tRNA + 2 EF-Tu.GTP.gln2-tRNA + 2 EF-Tu.GTP.glu1-tRNA + 22 EF-Tu.GTP.gly1-tRNA + EF-Tu.GTP.glyT-tRNA + 4 EF-Tu.GTP.glyU-tRNA + 4 EF-Tu.GTP.hisR-tRNA + 25 EF-Tu.GTP.ile1-tRNA + 26 EF-Tu.GTP.leu1-tRNA + 3 EF-Tu.GTP.leu2-tRNA + 4 EF-Tu.GTP.leuU-tRNA + EF-Tu.GTP.leuZ-tRNA + 13 EF-Tu.GTP.lys1-tRNA + 11 EF-Tu.GTP.met1-tRNA + 16 EF-Tu.GTP.phe1-tRNA + 5 EF-Tu.GTP.pro1-tRNA + 2 EF-Tu.GTP.pro2-tRNA + EF-Tu.GTP.proL-tRNA + 2 EF-Tu.GTP.proM-tRNA + 3 EF-Tu.GTP.ser1-tRNA + 4 EF-Tu.GTP.ser2-tRNA + 7 EF-Tu.GTP.ser3-tRNA + 2 EF-Tu.GTP.serT-tRNA + 5 EF-Tu.GTP.serV-tRNA + EF-Tu.GTP.thr1-tRNA + EF-Tu.GTP.thr2-tRNA + 8 EF-Tu.GTP.thr3-tRNA + 7 EF-Tu.GTP.trpT-tRNA + 17 EF-Tu.GTP.tyr1-tRNA + 20 EF-Tu.GTP.val1-tRNA + 5 EF-Tu.GTP.val2-tRNA + 8 EF-Tu.GTP.val3-tRNA + 1475 mg2 + rib_ini_b0428_1 -> rib_70_elo1_b0428_1_cplx. tl_elo_b0428_1_rib1, no gene assigned.
- 294 H2O + rib_70_elo1_b0428_1_cplx -> 294 EF-G.GDP + 294 EF-Tu.GDP + 21 ala1_tRNA + 11 ala2_tRNA + 4 arg1_tRNA + 2 argU_tRNA + 2 argW_tRNA + argX_tRNA + 7 asn1_tRNA + 10 asp1_tRNA + 3 cysT_tRNA + fmet_tRNA + 2 gln1_tRNA + 2 gln2_tRNA + 2 glu1_tRNA + 22 gly1_tRNA + glyT_tRNA + 4 glyU_tRNA + 588 H+ + 4 hisR_tRNA + 25 ile1_tRNA + 26 leu1_tRNA + 3 leu2_tRNA + 4 leuU_tRNA + leuZ_tRNA + 13 lys1_tRNA + 11 met1_tRNA + 1475 mg2 + 16 phe1_tRNA + 588 Phosphate + 5 pro1_tRNA + 2 pro2_tRNA + proL_tRNA + 2 proM_tRNA + rib_70_elo2_b0428_1_cplx + 3 ser1_tRNA + 4 ser2_tRNA + 7 ser3_tRNA + 2 serT_tRNA + 5 serV_tRNA + thr1_tRNA + thr2_tRNA + 8 thr3_tRNA + 6 trpT_tRNA + 17 tyr1_tRNA + 20 val1_tRNA + 5 val2_tRNA + 8 val3_tRNA. tl_elo_b0428_1_rib2, no gene assigned.
- 2360 EF-G.GTP + 168 EF-Tu.GTP.ala1-tRNA + 88 EF-Tu.GTP.ala2-tRNA + 32 EF-Tu.GTP.arg1-tRNA + 16 EF-Tu.GTP.argU-tRNA + 16 EF-Tu.GTP.argW-tRNA + 8 EF-Tu.GTP.argX-tRNA + 56 EF-Tu.GTP.asn1-tRNA + 80 EF-Tu.GTP.asp1-tRNA + 24 EF-Tu.GTP.cysT-tRNA + 16 EF-Tu.GTP.gln1-tRNA + 16 EF-Tu.GTP.gln2-tRNA + 16 EF-Tu.GTP.glu1-tRNA + 176 EF-Tu.GTP.gly1-tRNA + 8 EF-Tu.GTP.glyT-tRNA + 32 EF-Tu.GTP.glyU-tRNA + 32 EF-Tu.GTP.hisR-tRNA + 200 EF-Tu.GTP.ile1-tRNA + 208 EF-Tu.GTP.leu1-tRNA + 24 EF-Tu.GTP.leu2-tRNA + 32 EF-Tu.GTP.leuU-tRNA + 8 EF-Tu.GTP.leuZ-tRNA + 104 EF-Tu.GTP.lys1-tRNA + 88 EF-Tu.GTP.met1-tRNA + 128 EF-Tu.GTP.phe1-tRNA + 40 EF-Tu.GTP.pro1-tRNA + 16 EF-Tu.GTP.pro2-tRNA + 8 EF-Tu.GTP.proL-tRNA + 16 EF-Tu.GTP.proM-tRNA + 24 EF-Tu.GTP.ser1-tRNA + 32 EF-Tu.GTP.ser2-tRNA + 56 EF-Tu.GTP.ser3-tRNA + 16 EF-Tu.GTP.serT-tRNA + 40 EF-Tu.GTP.serV-tRNA + 8 EF-Tu.GTP.thr1-tRNA + 8 EF-Tu.GTP.thr2-tRNA + 64 EF-Tu.GTP.thr3-tRNA + 56 EF-Tu.GTP.trpT-tRNA + 136 EF-Tu.GTP.tyr1-tRNA + 160 EF-Tu.GTP.val1-tRNA + 40 EF-Tu.GTP.val2-tRNA + 64 EF-Tu.GTP.val3-tRNA + 11800 mg2 + rib_ini_b0428_8 -> rib_70_elo1_b0428_8_cplx. tl_elo_b0428_8_rib1, no gene assigned.
- 2352 H2O + rib_70_elo1_b0428_8_cplx -> 2352 EF-G.GDP + 2352 EF-Tu.GDP + 168 ala1_tRNA + 88 ala2_tRNA + 32 arg1_tRNA + 16 argU_tRNA + 16 argW_tRNA + 8 argX_tRNA + 56 asn1_tRNA + 80 asp1_tRNA + 24 cysT_tRNA + 8 fmet_tRNA + 16 gln1_tRNA + 16 gln2_tRNA + 16 glu1_tRNA + 176 gly1_tRNA + 8 glyT_tRNA + 32 glyU_tRNA + 4704 H+ + 32 hisR_tRNA + 200 ile1_tRNA + 208 leu1_tRNA + 24 leu2_tRNA + 32 leuU_tRNA + 8 leuZ_tRNA + 104 lys1_tRNA + 88 met1_tRNA + 11800 mg2 + 128 phe1_tRNA + 4704 Phosphate + 40 pro1_tRNA + 16 pro2_tRNA + 8 proL_tRNA + 16 proM_tRNA + rib_70_elo2_b0428_8_cplx + 24 ser1_tRNA + 32 ser2_tRNA + 56 ser3_tRNA + 16 serT_tRNA + 40 serV_tRNA + 8 thr1_tRNA + 8 thr2_tRNA + 64 thr3_tRNA + 48 trpT_tRNA + 136 tyr1_tRNA + 160 val1_tRNA + 40 val2_tRNA + 64 val3_tRNA. tl_elo_b0428_8_rib2, no gene assigned.
- 108 EF-G.GTP + 6 EF-Tu.GTP.ala1-tRNA + 2 EF-Tu.GTP.ala2-tRNA + 5 EF-Tu.GTP.asn1-tRNA + 2 EF-Tu.GTP.asp1-tRNA + EF-Tu.GTP.cysT-tRNA + EF-Tu.GTP.gln1-tRNA + EF-Tu.GTP.glu1-tRNA + 5 EF-Tu.GTP.gly1-tRNA + 2 EF-Tu.GTP.glyT-tRNA + 6 EF-Tu.GTP.hisR-tRNA + 11 EF-Tu.GTP.ile1-tRNA + 8 EF-Tu.GTP.leu1-tRNA + EF-Tu.GTP.leuU-tRNA + EF-Tu.GTP.leuW-tRNA + 2 EF-Tu.GTP.lys1-tRNA + 10 EF-Tu.GTP.met1-tRNA + 5 EF-Tu.GTP.phe1-tRNA + 2 EF-Tu.GTP.pro1-tRNA + 2 EF-Tu.GTP.ser1-tRNA + 2 EF-Tu.GTP.ser2-tRNA + EF-Tu.GTP.ser3-tRNA + EF-Tu.GTP.serT-tRNA + 3 EF-Tu.GTP.serV-tRNA + 4 EF-Tu.GTP.thr1-tRNA + 2 EF-Tu.GTP.thr3-tRNA + 3 EF-Tu.GTP.thrU-tRNA + 4 EF-Tu.GTP.trpT-tRNA + 2 EF-Tu.GTP.tyr1-tRNA + 10 EF-Tu.GTP.val1-tRNA + EF-Tu.GTP.val2-tRNA + 2 EF-Tu.GTP.val3-tRNA + 540 mg2 + rib_ini_b0429_1 -> rib_70_elo1_b0429_1_cplx. tl_elo_b0429_1_rib1, no gene assigned.
- 107 H2O + rib_70_elo1_b0429_1_cplx -> 107 EF-G.GDP + 107 EF-Tu.GDP + 6 ala1_tRNA + 2 ala2_tRNA + 5 asn1_tRNA + 2 asp1_tRNA + cysT_tRNA + fmet_tRNA + gln1_tRNA + glu1_tRNA + 5 gly1_tRNA + 2 glyT_tRNA + 214 H+ + 5 hisR_tRNA + 11 ile1_tRNA + 8 leu1_tRNA + leuU_tRNA + leuW_tRNA + 2 lys1_tRNA + 10 met1_tRNA + 540 mg2 + 5 phe1_tRNA + 214 Phosphate + 2 pro1_tRNA + rib_70_elo2_b0429_1_cplx + 2 ser1_tRNA + 2 ser2_tRNA + ser3_tRNA + serT_tRNA + 3 serV_tRNA + 4 thr1_tRNA + 2 thr3_tRNA + 3 thrU_tRNA + 4 trpT_tRNA + 2 tyr1_tRNA + 10 val1_tRNA + val2_tRNA + 2 val3_tRNA. tl_elo_b0429_1_rib2, no gene assigned.
- 324 EF-G.GTP + 18 EF-Tu.GTP.ala1-tRNA + 6 EF-Tu.GTP.ala2-tRNA + 15 EF-Tu.GTP.asn1-tRNA + 6 EF-Tu.GTP.asp1-tRNA + 3 EF-Tu.GTP.cysT-tRNA + 3 EF-Tu.GTP.gln1-tRNA + 3 EF-Tu.GTP.glu1-tRNA + 15 EF-Tu.GTP.gly1-tRNA + 6 EF-Tu.GTP.glyT-tRNA + 18 EF-Tu.GTP.hisR-tRNA + 33 EF-Tu.GTP.ile1-tRNA + 24 EF-Tu.GTP.leu1-tRNA + 3 EF-Tu.GTP.leuU-tRNA + 3 EF-Tu.GTP.leuW-tRNA + 6 EF-Tu.GTP.lys1-tRNA + 30 EF-Tu.GTP.met1-tRNA + 15 EF-Tu.GTP.phe1-tRNA + 6 EF-Tu.GTP.pro1-tRNA + 6 EF-Tu.GTP.ser1-tRNA + 6 EF-Tu.GTP.ser2-tRNA + 3 EF-Tu.GTP.ser3-tRNA + 3 EF-Tu.GTP.serT-tRNA + 9 EF-Tu.GTP.serV-tRNA + 12 EF-Tu.GTP.thr1-tRNA + 6 EF-Tu.GTP.thr3-tRNA + 9 EF-Tu.GTP.thrU-tRNA + 12 EF-Tu.GTP.trpT-tRNA + 6 EF-Tu.GTP.tyr1-tRNA + 30 EF-Tu.GTP.val1-tRNA + 3 EF-Tu.GTP.val2-tRNA + 6 EF-Tu.GTP.val3-tRNA + 1620 mg2 + rib_ini_b0429_3 -> rib_70_elo1_b0429_3_cplx. tl_elo_b0429_3_rib1, no gene assigned.
- 321 H2O + rib_70_elo1_b0429_3_cplx -> 321 EF-G.GDP + 321 EF-Tu.GDP + 18 ala1_tRNA + 6 ala2_tRNA + 15 asn1_tRNA + 6 asp1_tRNA + 3 cysT_tRNA + 3 fmet_tRNA + 3 gln1_tRNA + 3 glu1_tRNA + 15 gly1_tRNA + 6 glyT_tRNA + 642 H+ + 15 hisR_tRNA + 33 ile1_tRNA + 24 leu1_tRNA + 3 leuU_tRNA + 3 leuW_tRNA + 6 lys1_tRNA + 30 met1_tRNA + 1620 mg2 + 15 phe1_tRNA + 642 Phosphate + 6 pro1_tRNA + rib_70_elo2_b0429_3_cplx + 6 ser1_tRNA + 6 ser2_tRNA + 3 ser3_tRNA + 3 serT_tRNA + 9 serV_tRNA + 12 thr1_tRNA + 6 thr3_tRNA + 9 thrU_tRNA + 12 trpT_tRNA + 6 tyr1_tRNA + 30 val1_tRNA + 3 val2_tRNA + 6 val3_tRNA. tl_elo_b0429_3_rib2, no gene assigned.
- 648 EF-G.GTP + 36 EF-Tu.GTP.ala1-tRNA + 12 EF-Tu.GTP.ala2-tRNA + 30 EF-Tu.GTP.asn1-tRNA + 12 EF-Tu.GTP.asp1-tRNA + 6 EF-Tu.GTP.cysT-tRNA + 6 EF-Tu.GTP.gln1-tRNA + 6 EF-Tu.GTP.glu1-tRNA + 30 EF-Tu.GTP.gly1-tRNA + 12 EF-Tu.GTP.glyT-tRNA + 36 EF-Tu.GTP.hisR-tRNA + 66 EF-Tu.GTP.ile1-tRNA + 48 EF-Tu.GTP.leu1-tRNA + 6 EF-Tu.GTP.leuU-tRNA + 6 EF-Tu.GTP.leuW-tRNA + 12 EF-Tu.GTP.lys1-tRNA + 60 EF-Tu.GTP.met1-tRNA + 30 EF-Tu.GTP.phe1-tRNA + 12 EF-Tu.GTP.pro1-tRNA + 12 EF-Tu.GTP.ser1-tRNA + 12 EF-Tu.GTP.ser2-tRNA + 6 EF-Tu.GTP.ser3-tRNA + 6 EF-Tu.GTP.serT-tRNA + 18 EF-Tu.GTP.serV-tRNA + 24 EF-Tu.GTP.thr1-tRNA + 12 EF-Tu.GTP.thr3-tRNA + 18 EF-Tu.GTP.thrU-tRNA + 24 EF-Tu.GTP.trpT-tRNA + 12 EF-Tu.GTP.tyr1-tRNA + 60 EF-Tu.GTP.val1-tRNA + 6 EF-Tu.GTP.val2-tRNA + 12 EF-Tu.GTP.val3-tRNA + 3240 mg2 + rib_ini_b0429_6 -> rib_70_elo1_b0429_6_cplx. tl_elo_b0429_6_rib1, no gene assigned.
- 642 H2O + rib_70_elo1_b0429_6_cplx -> 642 EF-G.GDP + 642 EF-Tu.GDP + 36 ala1_tRNA + 12 ala2_tRNA + 30 asn1_tRNA + 12 asp1_tRNA + 6 cysT_tRNA + 6 fmet_tRNA + 6 gln1_tRNA + 6 glu1_tRNA + 30 gly1_tRNA + 12 glyT_tRNA + 1284 H+ + 30 hisR_tRNA + 66 ile1_tRNA + 48 leu1_tRNA + 6 leuU_tRNA + 6 leuW_tRNA + 12 lys1_tRNA + 60 met1_tRNA + 3240 mg2 + 30 phe1_tRNA + 1284 Phosphate + 12 pro1_tRNA + rib_70_elo2_b0429_6_cplx + 12 ser1_tRNA + 12 ser2_tRNA + 6 ser3_tRNA + 6 serT_tRNA + 18 serV_tRNA + 24 thr1_tRNA + 12 thr3_tRNA + 18 thrU_tRNA + 24 trpT_tRNA + 12 tyr1_tRNA + 60 val1_tRNA + 6 val2_tRNA + 12 val3_tRNA. tl_elo_b0429_6_rib2, no gene assigned.
- 2436 EF-G.GTP + 156 EF-Tu.GTP.ala1-tRNA + 60 EF-Tu.GTP.ala2-tRNA + 60 EF-Tu.GTP.arg1-tRNA + 60 EF-Tu.GTP.asn1-tRNA + 72 EF-Tu.GTP.asp1-tRNA + 36 EF-Tu.GTP.cysT-tRNA + 12 EF-Tu.GTP.gln1-tRNA + 12 EF-Tu.GTP.gln2-tRNA + 60 EF-Tu.GTP.glu1-tRNA + 168 EF-Tu.GTP.gly1-tRNA + 36 EF-Tu.GTP.glyT-tRNA + 36 EF-Tu.GTP.glyU-tRNA + 132 EF-Tu.GTP.hisR-tRNA + 180 EF-Tu.GTP.ile1-tRNA + 204 EF-Tu.GTP.leu1-tRNA + 72 EF-Tu.GTP.leu2-tRNA + 12 EF-Tu.GTP.leuU-tRNA + 48 EF-Tu.GTP.lys1-tRNA + 120 EF-Tu.GTP.met1-tRNA + 204 EF-Tu.GTP.phe1-tRNA + 36 EF-Tu.GTP.pro1-tRNA + 24 EF-Tu.GTP.ser1-tRNA + 24 EF-Tu.GTP.ser2-tRNA + 12 EF-Tu.GTP.serT-tRNA + 72 EF-Tu.GTP.serV-tRNA + 84 EF-Tu.GTP.thr1-tRNA + 84 EF-Tu.GTP.thr2-tRNA + 24 EF-Tu.GTP.thr3-tRNA + 12 EF-Tu.GTP.thrU-tRNA + 72 EF-Tu.GTP.trpT-tRNA + 72 EF-Tu.GTP.tyr1-tRNA + 60 EF-Tu.GTP.val1-tRNA + 24 EF-Tu.GTP.val2-tRNA + 96 EF-Tu.GTP.val3-tRNA + 12180 mg2 + rib_ini_b0430_12 -> rib_70_elo1_b0430_12_cplx. tl_elo_b0430_12_rib1, no gene assigned.
- 2424 H2O + rib_70_elo1_b0430_12_cplx -> 2424 EF-G.GDP + 2424 EF-Tu.GDP + 156 ala1_tRNA + 60 ala2_tRNA + 60 arg1_tRNA + 60 asn1_tRNA + 72 asp1_tRNA + 36 cysT_tRNA + 12 fmet_tRNA + 12 gln1_tRNA + 12 gln2_tRNA + 60 glu1_tRNA + 168 gly1_tRNA + 36 glyT_tRNA + 36 glyU_tRNA + 4848 H+ + 132 hisR_tRNA + 180 ile1_tRNA + 204 leu1_tRNA + 72 leu2_tRNA + 12 leuU_tRNA + 48 lys1_tRNA + 108 met1_tRNA + 12180 mg2 + 204 phe1_tRNA + 4848 Phosphate + 36 pro1_tRNA + rib_70_elo2_b0430_12_cplx + 24 ser1_tRNA + 24 ser2_tRNA + 12 serT_tRNA + 72 serV_tRNA + 84 thr1_tRNA + 84 thr2_tRNA + 24 thr3_tRNA + 12 thrU_tRNA + 72 trpT_tRNA + 72 tyr1_tRNA + 60 val1_tRNA + 24 val2_tRNA + 96 val3_tRNA. tl_elo_b0430_12_rib2, no gene assigned.
- 203 EF-G.GTP + 13 EF-Tu.GTP.ala1-tRNA + 5 EF-Tu.GTP.ala2-tRNA + 5 EF-Tu.GTP.arg1-tRNA + 5 EF-Tu.GTP.asn1-tRNA + 6 EF-Tu.GTP.asp1-tRNA + 3 EF-Tu.GTP.cysT-tRNA + EF-Tu.GTP.gln1-tRNA + EF-Tu.GTP.gln2-tRNA + 5 EF-Tu.GTP.glu1-tRNA + 14 EF-Tu.GTP.gly1-tRNA + 3 EF-Tu.GTP.glyT-tRNA + 3 EF-Tu.GTP.glyU-tRNA + 11 EF-Tu.GTP.hisR-tRNA + 15 EF-Tu.GTP.ile1-tRNA + 17 EF-Tu.GTP.leu1-tRNA + 6 EF-Tu.GTP.leu2-tRNA + EF-Tu.GTP.leuU-tRNA + 4 EF-Tu.GTP.lys1-tRNA + 10 EF-Tu.GTP.met1-tRNA + 17 EF-Tu.GTP.phe1-tRNA + 3 EF-Tu.GTP.pro1-tRNA + 2 EF-Tu.GTP.ser1-tRNA + 2 EF-Tu.GTP.ser2-tRNA + EF-Tu.GTP.serT-tRNA + 6 EF-Tu.GTP.serV-tRNA + 7 EF-Tu.GTP.thr1-tRNA + 7 EF-Tu.GTP.thr2-tRNA + 2 EF-Tu.GTP.thr3-tRNA + EF-Tu.GTP.thrU-tRNA + 6 EF-Tu.GTP.trpT-tRNA + 6 EF-Tu.GTP.tyr1-tRNA + 5 EF-Tu.GTP.val1-tRNA + 2 EF-Tu.GTP.val2-tRNA + 8 EF-Tu.GTP.val3-tRNA + 1015 mg2 + rib_ini_b0430_1 -> rib_70_elo1_b0430_1_cplx. tl_elo_b0430_1_rib1, no gene assigned.
- 202 H2O + rib_70_elo1_b0430_1_cplx -> 202 EF-G.GDP + 202 EF-Tu.GDP + 13 ala1_tRNA + 5 ala2_tRNA + 5 arg1_tRNA + 5 asn1_tRNA + 6 asp1_tRNA + 3 cysT_tRNA + fmet_tRNA + gln1_tRNA + gln2_tRNA + 5 glu1_tRNA + 14 gly1_tRNA + 3 glyT_tRNA + 3 glyU_tRNA + 404 H+ + 11 hisR_tRNA + 15 ile1_tRNA + 17 leu1_tRNA + 6 leu2_tRNA + leuU_tRNA + 4 lys1_tRNA + 9 met1_tRNA + 1015 mg2 + 17 phe1_tRNA + 404 Phosphate + 3 pro1_tRNA + rib_70_elo2_b0430_1_cplx + 2 ser1_tRNA + 2 ser2_tRNA + serT_tRNA + 6 serV_tRNA + 7 thr1_tRNA + 7 thr2_tRNA + 2 thr3_tRNA + thrU_tRNA + 6 trpT_tRNA + 6 tyr1_tRNA + 5 val1_tRNA + 2 val2_tRNA + 8 val3_tRNA. tl_elo_b0430_1_rib2, no gene assigned.
- 1218 EF-G.GTP + 78 EF-Tu.GTP.ala1-tRNA + 30 EF-Tu.GTP.ala2-tRNA + 30 EF-Tu.GTP.arg1-tRNA + 30 EF-Tu.GTP.asn1-tRNA + 36 EF-Tu.GTP.asp1-tRNA + 18 EF-Tu.GTP.cysT-tRNA + 6 EF-Tu.GTP.gln1-tRNA + 6 EF-Tu.GTP.gln2-tRNA + 30 EF-Tu.GTP.glu1-tRNA + 84 EF-Tu.GTP.gly1-tRNA + 18 EF-Tu.GTP.glyT-tRNA + 18 EF-Tu.GTP.glyU-tRNA + 66 EF-Tu.GTP.hisR-tRNA + 90 EF-Tu.GTP.ile1-tRNA + 102 EF-Tu.GTP.leu1-tRNA + 36 EF-Tu.GTP.leu2-tRNA + 6 EF-Tu.GTP.leuU-tRNA + 24 EF-Tu.GTP.lys1-tRNA + 60 EF-Tu.GTP.met1-tRNA + 102 EF-Tu.GTP.phe1-tRNA + 18 EF-Tu.GTP.pro1-tRNA + 12 EF-Tu.GTP.ser1-tRNA + 12 EF-Tu.GTP.ser2-tRNA + 6 EF-Tu.GTP.serT-tRNA + 36 EF-Tu.GTP.serV-tRNA + 42 EF-Tu.GTP.thr1-tRNA + 42 EF-Tu.GTP.thr2-tRNA + 12 EF-Tu.GTP.thr3-tRNA + 6 EF-Tu.GTP.thrU-tRNA + 36 EF-Tu.GTP.trpT-tRNA + 36 EF-Tu.GTP.tyr1-tRNA + 30 EF-Tu.GTP.val1-tRNA + 12 EF-Tu.GTP.val2-tRNA + 48 EF-Tu.GTP.val3-tRNA + 6090 mg2 + rib_ini_b0430_6 -> rib_70_elo1_b0430_6_cplx. tl_elo_b0430_6_rib1, no gene assigned.
- 1212 H2O + rib_70_elo1_b0430_6_cplx -> 1212 EF-G.GDP + 1212 EF-Tu.GDP + 78 ala1_tRNA + 30 ala2_tRNA + 30 arg1_tRNA + 30 asn1_tRNA + 36 asp1_tRNA + 18 cysT_tRNA + 6 fmet_tRNA + 6 gln1_tRNA + 6 gln2_tRNA + 30 glu1_tRNA + 84 gly1_tRNA + 18 glyT_tRNA + 18 glyU_tRNA + 2424 H+ + 66 hisR_tRNA + 90 ile1_tRNA + 102 leu1_tRNA + 36 leu2_tRNA + 6 leuU_tRNA + 24 lys1_tRNA + 54 met1_tRNA + 6090 mg2 + 102 phe1_tRNA + 2424 Phosphate + 18 pro1_tRNA + rib_70_elo2_b0430_6_cplx + 12 ser1_tRNA + 12 ser2_tRNA + 6 serT_tRNA + 36 serV_tRNA + 42 thr1_tRNA + 42 thr2_tRNA + 12 thr3_tRNA + 6 thrU_tRNA + 36 trpT_tRNA + 36 tyr1_tRNA + 30 val1_tRNA + 12 val2_tRNA + 48 val3_tRNA. tl_elo_b0430_6_rib2, no gene assigned.
- 12578 EF-G.GTP + 817 EF-Tu.GTP.ala1-tRNA + 209 EF-Tu.GTP.ala2-tRNA + 323 EF-Tu.GTP.arg1-tRNA + 399 EF-Tu.GTP.asn1-tRNA + 380 EF-Tu.GTP.asp1-tRNA + 76 EF-Tu.GTP.cysT-tRNA + 247 EF-Tu.GTP.gln1-tRNA + 380 EF-Tu.GTP.glu1-tRNA + 1026 EF-Tu.GTP.gly1-tRNA + 76 EF-Tu.GTP.glyT-tRNA + 76 EF-Tu.GTP.glyU-tRNA + 380 EF-Tu.GTP.hisR-tRNA + 1121 EF-Tu.GTP.ile1-tRNA + 57 EF-Tu.GTP.ile2-tRNA + 798 EF-Tu.GTP.leu1-tRNA + 95 EF-Tu.GTP.leu2-tRNA + 190 EF-Tu.GTP.leuU-tRNA + 38 EF-Tu.GTP.leuW-tRNA + 38 EF-Tu.GTP.leuZ-tRNA + 380 EF-Tu.GTP.lys1-tRNA + 608 EF-Tu.GTP.met1-tRNA + 1102 EF-Tu.GTP.phe1-tRNA + 304 EF-Tu.GTP.pro1-tRNA + 133 EF-Tu.GTP.pro2-tRNA + 95 EF-Tu.GTP.proM-tRNA + 114 EF-Tu.GTP.ser1-tRNA + 76 EF-Tu.GTP.ser2-tRNA + 114 EF-Tu.GTP.ser3-tRNA + 38 EF-Tu.GTP.serT-tRNA + 171 EF-Tu.GTP.serV-tRNA + 551 EF-Tu.GTP.thr1-tRNA + 76 EF-Tu.GTP.thr2-tRNA + 114 EF-Tu.GTP.thr3-tRNA + 19 EF-Tu.GTP.thrU-tRNA + 494 EF-Tu.GTP.trpT-tRNA + 380 EF-Tu.GTP.tyr1-tRNA + 513 EF-Tu.GTP.val1-tRNA + 190 EF-Tu.GTP.val2-tRNA + 380 EF-Tu.GTP.val3-tRNA + 62890 mg2 + rib_ini_b0431_19 -> rib_70_elo1_b0431_19_cplx. tl_elo_b0431_19_rib1, no gene assigned.
- 12559 H2O + rib_70_elo1_b0431_19_cplx -> 12559 EF-G.GDP + 12559 EF-Tu.GDP + 817 ala1_tRNA + 209 ala2_tRNA + 323 arg1_tRNA + 380 asn1_tRNA + 380 asp1_tRNA + 76 cysT_tRNA + 19 fmet_tRNA + 247 gln1_tRNA + 380 glu1_tRNA + 1026 gly1_tRNA + 76 glyT_tRNA + 76 glyU_tRNA + 25118 H+ + 380 hisR_tRNA + 1121 ile1_tRNA + 57 ile2_tRNA + 798 leu1_tRNA + 95 leu2_tRNA + 190 leuU_tRNA + 38 leuW_tRNA + 38 leuZ_tRNA + 380 lys1_tRNA + 608 met1_tRNA + 62890 mg2 + 1102 phe1_tRNA + 25118 Phosphate + 304 pro1_tRNA + 133 pro2_tRNA + 95 proM_tRNA + rib_70_elo2_b0431_19_cplx + 114 ser1_tRNA + 76 ser2_tRNA + 114 ser3_tRNA + 38 serT_tRNA + 171 serV_tRNA + 551 thr1_tRNA + 76 thr2_tRNA + 114 thr3_tRNA + 19 thrU_tRNA + 494 trpT_tRNA + 380 tyr1_tRNA + 513 val1_tRNA + 190 val2_tRNA + 380 val3_tRNA. tl_elo_b0431_19_rib2, no gene assigned.
- 662 EF-G.GTP + 43 EF-Tu.GTP.ala1-tRNA + 11 EF-Tu.GTP.ala2-tRNA + 17 EF-Tu.GTP.arg1-tRNA + 21 EF-Tu.GTP.asn1-tRNA + 20 EF-Tu.GTP.asp1-tRNA + 4 EF-Tu.GTP.cysT-tRNA + 13 EF-Tu.GTP.gln1-tRNA + 20 EF-Tu.GTP.glu1-tRNA + 54 EF-Tu.GTP.gly1-tRNA + 4 EF-Tu.GTP.glyT-tRNA + 4 EF-Tu.GTP.glyU-tRNA + 20 EF-Tu.GTP.hisR-tRNA + 59 EF-Tu.GTP.ile1-tRNA + 3 EF-Tu.GTP.ile2-tRNA + 42 EF-Tu.GTP.leu1-tRNA + 5 EF-Tu.GTP.leu2-tRNA + 10 EF-Tu.GTP.leuU-tRNA + 2 EF-Tu.GTP.leuW-tRNA + 2 EF-Tu.GTP.leuZ-tRNA + 20 EF-Tu.GTP.lys1-tRNA + 32 EF-Tu.GTP.met1-tRNA + 58 EF-Tu.GTP.phe1-tRNA + 16 EF-Tu.GTP.pro1-tRNA + 7 EF-Tu.GTP.pro2-tRNA + 5 EF-Tu.GTP.proM-tRNA + 6 EF-Tu.GTP.ser1-tRNA + 4 EF-Tu.GTP.ser2-tRNA + 6 EF-Tu.GTP.ser3-tRNA + 2 EF-Tu.GTP.serT-tRNA + 9 EF-Tu.GTP.serV-tRNA + 29 EF-Tu.GTP.thr1-tRNA + 4 EF-Tu.GTP.thr2-tRNA + 6 EF-Tu.GTP.thr3-tRNA + EF-Tu.GTP.thrU-tRNA + 26 EF-Tu.GTP.trpT-tRNA + 20 EF-Tu.GTP.tyr1-tRNA + 27 EF-Tu.GTP.val1-tRNA + 10 EF-Tu.GTP.val2-tRNA + 20 EF-Tu.GTP.val3-tRNA + 3310 mg2 + rib_ini_b0431_1 -> rib_70_elo1_b0431_1_cplx. tl_elo_b0431_1_rib1, no gene assigned.